Cardiolipin Biosynthesis CL(12:0/13:0/i-16:0/18:0) (SMP0189824)

Organism: Homo sapiens
Category: Metabolite Pathway / Metabolic

Description
Cardiolipin (CL) is an important component of the inner mitochondrial membrane where it constitutes about 20% of the total lipid composition. It is essential for the optimal function of numerous enzymes that are involved in mitochondrial energy metabolism (Wikipedia). Cardiolipin biosynthesis occurs mainly in the mitochondria, but there also exists an alternative synthesis route for CDP-diacylglycerol that takes place in the endoplasmic reticulum. This second route may supplement this pathway. All membrane-localized enzymes are coloured dark green in the image. First, dihydroxyacetone phosphate (or glycerone phosphate) from glycolysis is used by the cytosolic enzyme glycerol-3-phosphate dehydrogenase [NAD(+)] to synthesize sn-glycerol 3-phosphate. Second, the mitochondrial outer membrane enzyme glycerol-3-phosphate acyltransferase esterifies an acyl-group to the sn-1 position of sn-glycerol 3-phosphate to form 1-acyl-sn-glycerol 3-phosphate (lysophosphatidic acid or LPA). Third, the enzyme 1-acyl-sn-glycerol-3-phosphate acyltransferase converts LPA into phosphatidic acid (PA or 1,2-diacyl-sn-glycerol 3-phosphate) by esterifying an acyl-group to the sn-2 position of the glycerol backbone. PA is then transferred to the inner mitochondrial membrane to continue cardiolipin synthesis. Fourth, magnesium-dependent phosphatidate cytidylyltransferase catalyzes the conversion of PA into CDP-diacylglycerol. Fifth, CDP-diacylglycerol--glycerol-3-phosphate 3-phosphatidyltransferase synthesizes phosphatidylglycerophosphate (PGP). Sixth, phosphatidylglycerophosphatase and protein-tyrosine phosphatase dephosphorylates PGP to form phosphatidylglycerol (PG). Last, cardiolipin synthase catalyzes the synthesis of cardiolipin by transferring a phosphatidyl group from a second CDP-diacylglycerol to PG. It requires a divalent metal cation cofactor.

References
PMID 16678169, PMID 21173190, PMID 22409430, PMID 18238778, PMID 16460752, PMID 24549054, PMID 7772607, PMID 14702039, PMID 17974005